2-Oxocarboxylic acid metabolism - Desulfovectis peckii JCM 17209
KEGG pathway dpk01210
Organism: Desulfovectis peckii JCM 17209
The steps and any description are KEGG's general ones. This genome's genes are matched to them by orthology.
Only part of this genome's gene assignments is listed here.
Class: Pathway map

[Reactions]
2-Oxoglutarate => Succinyl-CoA. 2-Oxoglutarate + CoA + NAD+ <=> Succinyl-CoA + CO2 + NADH + H+ (R08549, EC 1.2.1.105). Catalysed by dihydrolipoyl dehydrogenase: lpdA (JCM17209_09220).
2-Oxoadipate => Glutaryl-CoA. 2-Oxoadipate + CoA + NAD+ <=> Glutaryl-CoA + CO2 + NADH + H+ (R01933, EC 1.2.1.-). Catalysed by dihydrolipoyl dehydrogenase: lpdA.
Pyruvate => Acetyl-CoA. Pyruvate + CoA + NAD+ <=> Acetyl-CoA + CO2 + NADH + H+ (R00209, EC 1.2.1.104). Catalysed by dihydrolipoyl dehydrogenase: lpdA.
3-Methyl-2-oxobutanoic acid => 2-Methylpropanoyl-CoA. 3-Methyl-2-oxobutanoic acid + CoA + NAD+ <=> 2-Methylpropanoyl-CoA + CO2 + NADH + H+ (R01210, EC 1.2.1.25). Catalysed by dihydrolipoyl dehydrogenase: lpdA.
(S)-3-Methyl-2-oxopentanoic acid => (S)-2-Methylbutanoyl-CoA. (S)-3-Methyl-2-oxopentanoic acid + CoA + NAD+ <=> (S)-2-Methylbutanoyl-CoA + CO2 + NADH + H+ (R03171, EC 1.2.1.25). Catalysed by dihydrolipoyl dehydrogenase: lpdA.
4-Methyl-2-oxopentanoate => 3-Methylbutanoyl-CoA. 4-Methyl-2-oxopentanoate + CoA + NAD+ <=> 3-Methylbutanoyl-CoA + CO2 + NADH + H+ (R01651, EC 1.2.1.25). Catalysed by dihydrolipoyl dehydrogenase: lpdA.
